Sulfur metabolism in an organism or community that the file does not name
Subsystem of SRR9205963.asm1 (Gibbons-Lab/2021_microbiome_course_data), a genome-scale metabolic model of an organism or community that the file does not name. It holds 3 reactions and 1 gene.
The model file names no subsystems; reactions are grouped by the subsystem or pathway that their identifiers have in BiGG, VMH, KEGG or MetaCyc, so a group may be only a fragment of its pathway.

1. Adenosine 5'-phosphosulfate reductase; (APSR), EC 1.8.4.10
   Adenosine 5'-phosphosulfate + Reduced thioredoxin -> AMP + 2 H+ + Sulfite + Oxidized thioredoxin  (cytosol)
   Genes: k141_62_36

2. FMNH2 dependent monooxygenase  pentanesulfonate (FDMO5)
   Reduced FMN + O2 + Pentanesulfonate -> FMN C17H19N4O9P + H2O + H+ + Pentanal + Sulfite  (cytosol)

3. Metanesulfonate reductase  NADPH2 (MSULR), EC 1.8.2.2
   Methanethiol + 3 H2O + 3 NADP+ <-> 4 H+ + Methanesulfonate + 3 NADPH  (cytosol)